Organism: Homo sapiens
Category: Metabolic

Reactions
1. NADH + Dihydroxyacetone phosphate + Hydrogen Ion => NAD + Glycerol 3-phosphate; catalysed by Glycerol-3-phosphate dehydrogenase [NAD(+)], cytoplasmic (GPD1)
2. Palmitoleyl-CoA + Glycerol 3-phosphate => Coenzyme A + LPA(16:1(9Z)/0:0); catalysed by Glycerol-3-phosphate acyltransferase 1, mitochondrial (GPAM)
3. LPA(16:1(9Z)/0:0) + cis-Vaccenoyl-CoA => Coenzyme A + PA(16:1(9Z)/18:1(11Z)); catalysed by 1-acyl-sn-glycerol-3-phosphate acyltransferase alpha (AGPAT1)
4. PA(16:1(9Z)/18:1(11Z)) + Water => DG(16:1(9Z)/18:1(11Z)/0:0) + Phosphate; catalysed by Phosphatidate phosphatase LPIN1 (LPIN1)
5. DG(16:1(9Z)/18:1(11Z)/0:0) + cis-Vaccenoyl-CoA => Coenzyme A + TG(16:1(9Z)/18:1(11Z)/18:1(11Z)); catalysed by Diacylglycerol O-acyltransferase 1 (DGAT1)

Linked pathways
Glycolysis via Dihydroxyacetone phosphate

Proteins
Glycerol-3-phosphate acyltransferase 1, mitochondrial (GPAM, Q9HCL2); Glycerol-3-phosphate dehydrogenase [NAD(+)], cytoplasmic (GPD1, P21695); 1-acyl-sn-glycerol-3-phosphate acyltransferase alpha (AGPAT1, Q99943); Diacylglycerol O-acyltransferase 1 (DGAT1, O75907); Phosphatidate phosphatase LPIN1 (LPIN1, Q14693)

Metabolites
Coenzyme A; DG(16:1(9Z)/18:1(11Z)/0:0); Dihydroxyacetone phosphate; Glycerol 3-phosphate; Hydrogen Ion; LPA(16:1(9Z)/0:0); NAD; NADH; PA(16:1(9Z)/18:1(11Z)); Palmitoleyl-CoA; Phosphate; TG(16:1(9Z)/18:1(11Z)/18:1(11Z)); Water; cis-Vaccenoyl-CoA

Description
A triglyceride (TG, triacylglycerol, TAG, or triacylglyceride) is an ester derived from glycerol and three fatty acids. Triglycerides are the main constituents of body fat in humans and other animals, as well as vegetable fat. They are also present in the blood to enable the bidirectional transference of adipose fat and blood glucose from the liver, and are a major component of human skin oils. (Wikipedia) De novo biosynthesis of triglycerides is also known as the phosphatidic acid pathway, and it is mainly associated with the liver and adipose tissue. All membrane-localized enzymes are coloured dark green in the image. First, dihydroxyacetone phosphate (or glycerone phosphate) from glycolysis is used by the cytosolic enzyme glycerol-3-phosphate dehydrogenase [NAD(+)] to synthesize sn-glycerol 3-phosphate. Second, the mitochondrial outer membrane enzyme glycerol-3-phosphate acyltransferase esterifies an acyl-group to the sn-1 position of sn-glycerol 3-phosphate to form 1-acyl-sn-glycerol 3-phosphate (lysophosphatidic acid or LPA). The next three steps are localized to the endoplasmic reticulum membrane. The enzyme 1-acyl-sn-glycerol-3-phosphate acyltransferase converts LPA into phosphatidic acid (1,2-diacyl-sn-glycerol 3-phosphate) by esterifying an acyl-group to the sn-2 position of the glycerol backbone. Next, magnesium-dependent phosphatidate phosphatase catalyzes the conversion of phosphatidic acid into diacylglycerol. Last, the enzyme diacylglycerol O-acyltransferase synthesizes triacylglycerol from diacylglycerol and a fatty acyl-CoA.

References
PMID 18238778, PMID 21873652, PMID 16214399, PMID 8944226, PMID 24549054, PMID 7772607, PMID 14702039, PMID 17974005

Pathway: De Novo Triacylglycerol Biosynthesis TG(16:1(9Z)/18:1(11Z)/18:1(11Z)) (SMP0021334, PW022209)